Enterobacter-Hormaechei (paromita98/RECONSTRUCTION-OF-GENOME-SCALE-METABOLIC-MODEL): Reactions with no subsystem (part 3 of 3)
Organism: Enterobacter hormaechei
351 reactions and 276 genes.

- 17 H+ + 12 NADPH + 6 Malonyl-CoA + Isovaleryl-CoA → 5 H2O + 6 CO2 + 12 NADP + 7 CoA + fa11 in the cytosol. b-ketoacyl synthetase (Iso-C17:0), no gene assigned.
- 17 H+ + 12 NADPH + 6 Malonyl-CoA + 2-Methylbutyryl-CoA → 5 H2O + 6 CO2 + 12 NADP + 7 CoA + fa12 in the cytosol. b-ketoacyl synthetase (Anteiso-C17:0), no gene assigned.
- kdo2-lipid iva + Dodecanoyl-ACP → ACP + Lauroyl-KDO2-lipid IV(A) in the cytosol. Endotoxin Synthesis (lauroyl transferase) (EC 2.3.1.-, 2.3.1.241), no gene assigned.
- Myristoyl-ACP + Lauroyl-KDO2-lipid IV(A) → ACP + kdo2-lipid a in the cytosol. Endotoxin Synthesis (myristoyl transferase) (EC 2.3.1.-), no gene assigned.
- ADP-L-glycero-D-manno-heptose + kdo2-lipid a → ADP + heptosyl-kdo2-lipidA in the cytosol. heptosyltransferase I (LPS core synthesis) (EC 2.4.-.-), no gene assigned.
- ADP-L-glycero-D-manno-heptose + heptosyl-kdo2-lipidA ⇌ ADP + heptosyl-heptosyl-kdo2-lipidA in the cytosol. heptosyltransferase II (LPS core synthesis) (EC 2.-.-.-), no gene assigned.
- ATP + heptosyl-heptosyl-kdo2-lipidA → H+ + ADP + phospho-heptosyl-heptosyl-kdo2-lipidA in the cytosol. LPS heptose kinase I (LPS core synthesis), no gene assigned.
- ADP-L-glycero-D-manno-heptose + phospho-heptosyl-heptosyl-kdo2-lipidA ⇌ ADP + heptosyl-phospho-heptosyl-heptosyl-kdo2-lipidA in the cytosol. heptosyltransferase III (LPS core synthesis), no gene assigned.
- ATP + heptosyl-phospho-heptosyl-heptosyl-kdo2-lipidA → H+ + ADP + phospho-heptosyl-phospho-heptosyl-heptosyl-kdo2-lipidA in the cytosol. LPS heptose kinase II (LPS core synthesis), no gene assigned.
- CMP-KDO + phospho-heptosyl-phospho-heptosyl-heptosyl-kdo2-lipidA → H+ + CMP + kdo-phospho-heptosyl-phospho-heptosyl-heptosyl-kdo2-lipidA in the cytosol. 3-deoxy-D-manno-octulosonic acid transferase III (LPS core biosynthesis), no gene assigned.
- 4 H+ + dTDP-rhamnose + kdo-phospho-heptosyl-phospho-heptosyl-heptosyl-kdo2-lipidA → dTDP + inner core oligosaccharide lipid A in the cytosol. rhamnosyltransferase I (LPS core biosynthesis), no gene assigned.
- UDP-glucose + inner core oligosaccharide lipid A → 4 H+ + UDP + glucosyl-inner core oligosaccharide lipid A in the cytosol. glucosyltransferase I (LPS core synthesis), no gene assigned.
- UDP-glucose + glucosyl-inner core oligosaccharide lipid A ⇌ UDP + galactosyl-glucosyl-inner core oligosaccharide lipid A in the cytosol. galactosyltransferase I (LPS core synthesis), no gene assigned.
- UDP-glucose + galactosyl-glucosyl-inner core oligosaccharide lipid A ⇌ UDP + glucosyl-galactosyl-glucosyl-inner core oligosaccharide lipid A in the cytosol. glucosyltransferase II (LPS core synthesis), no gene assigned.
- UDP-glucose + glucosyl-galactosyl-glucosyl-inner core oligosaccharide lipid A ⇌ UDP + glucosyl-glucosyl-galactosyl-glucosyl-inner core oligosaccharide lipid A in the cytosol. glucosyltransferase III (LPS core synthesis), no gene assigned.
- ADP-L-glycero-D-manno-heptose + glucosyl-glucosyl-galactosyl-glucosyl-inner core oligosaccharide lipid A ⇌ ADP + core oligosaccharide lipid A in the cytosol. heptosyltransferase IV (LPS core synthesis), no gene assigned.
- 3 H+ + 2 NADPH + Malonyl-CoA + Palmitoyl-CoA → H2O + CO2 + 2 NADP + CoA + strcoa in the cytosol. fatty-acyl-CoA synthase (n-C18:0CoA), no gene assigned.
- 2 Phosphatidylglycerol dioctadecanoyl ⇌ Glycerol + Stearoylcardiolipin (B. subtilis) in the cytosol. stearoyl-cardiolipin synthase, no gene assigned.
- Glycerol [cytosol] ⇌ Glycerol [extracellular space]. glycerol transport in/out via diffusion reversible, encoded by NZ_CP035385_1_4720994_4721836.
- H+ [extracellular space] + Glycerol [extracellular space] → H+ [cytosol] + Glycerol [cytosol]. Glycerol transport via proton symport, encoded by NZ_CP035385_1_3251930_3250575 or NZ_CP035385_1_35406_36707 or NZ_CP035385_1_36843_38231 or NZ_CP035385_1_3792646_3791234 or NZ_CP035385_1_3886049_3887443.
- 2 Diisoheptadecanoylphosphatidylglycerol ⇌ Glycerol + Isoheptadecanoylcardiolipin (B. subtilis) in the cytosol. isoheptadecanoyl-cardiolipin synthase, no gene assigned.
- 2 Dianteisoheptadecanoylphosphatidylglycerol ⇌ Glycerol + Anteisoheptadecanoylcardiolipin (B. subtilis) in the cytosol. anteisoheptadecanoyl-cardiolipin synthase, no gene assigned.
- 2 NAD + 5-Methyltetrahydrofolate + 2 Reducedferredoxin ⇌ 2 NADH + 5-10-Methylenetetrahydrofolate + 2 Oxidizedferredoxin in the cytosol. methylene tetrahydrofolate reductase (bifurcating), no gene assigned.
- O2 + NH3 + Ubiquinol-8 → H2O + H+ + Ubiquinone-8 + Hydroxylamine in the cytosol. ammonia monooxygenase (EC 1.14.99.39), no gene assigned.
- H2O [cytosol] + 4 Cytochrome c3+ [cytosol] + Hydroxylamine [cytosol] → Nitrite [cytosol] + 4 Cytochrome c2+ [cytosol] + 5 H+ [extracellular space]. hydroxylamine dehydrogenase (EC 1.7.2.6), no gene assigned.
- H+ [extracellular space] + Nitrite [extracellular space] ⇌ H+ [cytosol] + Nitrite [cytosol]. nitrite transport in via proton symport, reversible, encoded by NZ_CP035385_1_2439840_2441222 or NZ_CP035385_1_2668430_2667048.
- Nitrite [cytosol] + H+ [extracellular space] → H+ [cytosol] + Nitrite [extracellular space]. nitrite transport out via proton antiport, encoded by NZ_CP035385_1_2439840_2441222 or NZ_CP035385_1_2668430_2667048.
- 2 Cytochrome c2+ [cytosol] + 3 H+ [extracellular space] + Ubiquinone-8 [cytosol] → H+ [cytosol] + 2 Cytochrome c3+ [cytosol] + Ubiquinol-8 [cytosol]. Quinone reductase, no gene assigned.
- H+ [extracellular space] + Formate [extracellular space] ⇌ H+ [cytosol] + Formate [cytosol]. formate transport in via proton symport, no gene assigned.
- ATP + 1,2-Diacyl-sn-glycerol ⇌ ADP + 1,2-diacyl-sn-glycerol 3-phosphate in the cytosol. ATP:1,2-diacylglycerol 3-phosphotransferase (EC 2.7.1.107), no gene assigned.
- 2 O2 + Irinotecan + 2 Reduced flavoprotein → 2 H2O + NPC + 2 Oxidized flavoprotein + Glutaral in the cytosol. rxn12029 (EC 1.14.14.1), no gene assigned.
- 2 H+ [extracellular space] + Oxalate [extracellular space] ⇌ 2 H+ [cytosol] + Oxalate [cytosol]. Oxalate transport via proton symport, no gene assigned.
- H2O [cytosol] + ATP [cytosol] + Zn2+ [extracellular space] → Phosphate [cytosol] + H+ [cytosol] + ADP [cytosol] + Zn2+ [cytosol]. zinc transport via ABC system (EC 3.A.1.15.-, 7.2.2.s), encoded by NZ_CP035385_1_1099935_1097443 or NZ_CP035385_1_2846282_2845431 or NZ_CP035385_1_3644239_3643451 or NZ_CP035385_1_4233384_4231453 or NZ_CP035385_1_4491478_4493646 or NZ_CP035385_1_4533887_4531533.
- H2O [cytosol] + ATP [cytosol] + Zn2+ [cytosol] → Phosphate [cytosol] + H+ [cytosol] + ADP [cytosol] + Zn2+ [extracellular space]. Zn2+-exporting ATPase (EC 3.6.3.5, 7.2.2.j), encoded by NZ_CP035385_1_1099935_1097443 or NZ_CP035385_1_2846282_2845431 or NZ_CP035385_1_3644239_3643451 or NZ_CP035385_1_4233384_4231453 or NZ_CP035385_1_4491478_4493646 or NZ_CP035385_1_4533887_4531533.
- Zn2+ [cytosol] + 2 H+ [extracellular space] ⇌ 2 H+ [cytosol] + Zn2+ [extracellular space]. zinc (Zn+2) transport out via proton antiport (periplasm), encoded by NZ_CP035385_1_1247942_1251088 or NZ_CP035385_1_28382_27201 or NZ_CP035385_1_3122168_3125287 or NZ_CP035385_1_3192122_3190656 or NZ_CP035385_1_3356947_3355712 or NZ_CP035385_1_3396809_3399919 or NZ_CP035385_1_4068807_4069577 or NZ_CP035385_1_4537771_4534640 or NZ_CP035385_1_4732877_4732002.
- H2O [cytosol] + ATP [cytosol] + L-Lysine [extracellular space] → Phosphate [cytosol] + H+ [cytosol] + ADP [cytosol] + L-Lysine [cytosol]. ATP phosphohydrolase (polar-amino-acid-importing) (EC 3.6.3.21), encoded by NZ_CP035385_1_1411194_1410478 or NZ_CP035385_1_1412681_1411941 or NZ_CP035385_1_3311175_3310405 or NZ_CP035385_1_3314459_3313680.
- L-Lysine [cytosol] + H+ [extracellular space] → H+ [cytosol] + L-Lysine [extracellular space]. L-lysine transport out via proton antiport reversible, encoded by NZ_CP035385_1_1516043_1515207 or NZ_CP035385_1_2116978_2115599 or NZ_CP035385_1_2697117_2698793 or NZ_CP035385_1_3192176_3190716 or NZ_CP035385_1_3631555_3633069 or NZ_CP035385_1_948456_949853.
- L-Lysine [extracellular space] + H+ [extracellular space] ⇌ H+ [cytosol] + L-Lysine [cytosol]. Lysine transporter, encoded by NZ_CP035385_1_1516043_1515207 or NZ_CP035385_1_2116978_2115599 or NZ_CP035385_1_2697117_2698793 or NZ_CP035385_1_3192176_3190716 or NZ_CP035385_1_3631555_3633069 or NZ_CP035385_1_948456_949853.
- H2O [cytosol] + ATP [cytosol] + L-Arginine [extracellular space] → Phosphate [cytosol] + H+ [cytosol] + ADP [cytosol] + L-Arginine [cytosol]. ATP phosphohydrolase (polar-amino-acid-importing) (EC 3.6.3.21, 3.A.1.3.-), encoded by NZ_CP035385_1_1411188_1410472 or NZ_CP035385_1_1412681_1411941 or NZ_CP035385_1_1484367_1483639 or NZ_CP035385_1_3311175_3310405 or NZ_CP035385_1_3314459_3313680.
- L-Arginine [extracellular space] + H+ [extracellular space] ⇌ H+ [cytosol] + L-Arginine [cytosol]. Arginine symporter, encoded by NZ_CP035385_1_1301207_1299903 or NZ_CP035385_1_2116984_2115818 or NZ_CP035385_1_2697117_2698793 or NZ_CP035385_1_3192176_3190716 or NZ_CP035385_1_3631555_3633069 or NZ_CP035385_1_518794_517469 or NZ_CP035385_1_948456_949853.
- L-Arginine [cytosol] + H+ [extracellular space] → H+ [cytosol] + L-Arginine [extracellular space]. L-arginine transport out via proton antiport (cytoplasm to periplasm), encoded by NZ_CP035385_1_1301207_1299903 or NZ_CP035385_1_2116984_2115818 or NZ_CP035385_1_2697117_2698793 or NZ_CP035385_1_3192176_3190716 or NZ_CP035385_1_3631555_3633069 or NZ_CP035385_1_518794_517469 or NZ_CP035385_1_948456_949853.
- H2O [cytosol] + ATP [cytosol] + L-Glutamine [extracellular space] → Phosphate [cytosol] + H+ [cytosol] + ADP [cytosol] + L-Glutamine [cytosol]. ATP phosphohydrolase (polar-amino-acid-importing) (EC 3.6.3.21, 7.4.2.1), encoded by NZ_CP035385_1_1271637_1270885 or NZ_CP035385_1_1411191_1410472 or NZ_CP035385_1_1412681_1411941 or NZ_CP035385_1_2918527_2917799 or NZ_CP035385_1_3314459_3313680.
- L-Glutamine [extracellular space] + Na+ [extracellular space] ⇌ L-Glutamine [cytosol] + Na+ [cytosol]. Na+ Glutamine symporter, encoded by NZ_CP035385_1_1654134_1655474 or NZ_CP035385_1_1686992_1688524 or NZ_CP035385_1_2329681_2330577 or NZ_CP035385_1_3192167_3190674.
- L-Glutamine [extracellular space] + H+ [extracellular space] ⇌ H+ [cytosol] + L-Glutamine [cytosol]. L-glutamine reversible transport via proton symport, encoded by NZ_CP035385_1_1654134_1655474 or NZ_CP035385_1_1686992_1688524 or NZ_CP035385_1_2329681_2330577 or NZ_CP035385_1_3192167_3190674.
- L-Glutamine [cytosol] + H+ [extracellular space] → H+ [cytosol] + L-Glutamine [extracellular space]. L-glutamine transport in via proton antiport (vacuolar), encoded by NZ_CP035385_1_1654134_1655474 or NZ_CP035385_1_1686992_1688524 or NZ_CP035385_1_2329681_2330577 or NZ_CP035385_1_3192167_3190674.
- H2O [cytosol] + ATP [cytosol] + Ornithine [extracellular space] → Phosphate [cytosol] + H+ [cytosol] + ADP [cytosol] + Ornithine [cytosol]. ornithine transport via ABC system (EC 3.6.3.21), encoded by NZ_CP035385_1_3311175_3310405 or NZ_CP035385_1_3314459_3313680.
- Ornithine [extracellular space] + H+ [extracellular space] ⇌ H+ [cytosol] + Ornithine [cytosol]. Arginine permease, encoded by NZ_CP035385_1_1301207_1299903 or NZ_CP035385_1_2116984_2115818 or NZ_CP035385_1_2697117_2698793 or NZ_CP035385_1_518794_517469.
- Ornithine [cytosol] + H+ [extracellular space] → H+ [cytosol] + Ornithine [extracellular space]. ornithine mitochondrial transport via proton antiport, encoded by NZ_CP035385_1_1301207_1299903 or NZ_CP035385_1_2116984_2115818 or NZ_CP035385_1_2697117_2698793 or NZ_CP035385_1_518794_517469.
- H2O [cytosol] + ATP [cytosol] + D-Ribose [extracellular space] → Phosphate [cytosol] + H+ [cytosol] + ADP [cytosol] + D-Ribose [cytosol]. monosaccharide-transporting ATPase (EC 3.6.3.17), encoded by NZ_CP035385_1_2893371_2891860 or NZ_CP035385_1_480700_482172 or NZ_CP035385_1_4813056_4811551.
- H2O [cytosol] + ATP [cytosol] + D-Ribose [cytosol] → Phosphate [cytosol] + H+ [cytosol] + ADP [cytosol] + D-Ribose [extracellular space]. D-ribose transport out via ABC system (EC 3.A.1.2.-), encoded by NZ_CP035385_1_2893371_2891860 or NZ_CP035385_1_480700_482172 or NZ_CP035385_1_4813056_4811551.
- H2O [cytosol] + ATP [cytosol] + L-Leucine [extracellular space] → Phosphate [cytosol] + H+ [cytosol] + ADP [cytosol] + L-Leucine [cytosol]. nonpolar-amino-acid-transporting ATPase (EC 3.6.3.22), encoded by NZ_CP035385_1_4477080_4476379 or NZ_CP035385_1_4481211_4480105 or NZ_CP035385_1_4483278_4482223.
- L-Leucine [extracellular space] + Na+ [extracellular space] ⇌ L-Leucine [cytosol] + Na+ [cytosol]. L-leucine transport in via sodium symport, encoded by NZ_CP035385_1_2639045_2638413 or NZ_CP035385_1_3192176_3190716.
- L-Leucine [extracellular space] + H+ [extracellular space] ⇌ H+ [cytosol] + L-Leucine [cytosol]. Branched chain amino acid:H+ symporter (Leucine), encoded by NZ_CP035385_1_2639045_2638413 or NZ_CP035385_1_3192176_3190716.
- L-Leucine [cytosol] + H+ [extracellular space] → H+ [cytosol] + L-Leucine [extracellular space]. L-leucine transport in via proton antiport (vacuolar), encoded by NZ_CP035385_1_2639045_2638413 or NZ_CP035385_1_3192176_3190716.
- H2O [cytosol] + ATP [cytosol] + Putrescine [extracellular space] → Phosphate [cytosol] + H+ [cytosol] + ADP [cytosol] + Putrescine [cytosol]. putrescine transport via ABC system (EC 3.6.3.31), encoded by NZ_CP035385_1_1474385_1475515 or NZ_CP035385_1_1745052_1743922 or NZ_CP035385_1_2576049_2574973.
- Putrescine [cytosol] + H+ [extracellular space] → H+ [cytosol] + Putrescine [extracellular space]. putrescine transport in via proton antiport, irreversible, encoded by NZ_CP035385_1_1301207_1299903 or NZ_CP035385_1_1459233_1460453 or NZ_CP035385_1_3051547_3050192 or NZ_CP035385_1_948456_949853.
- Putrescine [extracellular space] + H+ [extracellular space] → H+ [cytosol] + Putrescine [cytosol]. Transport of putrescine, extracellular, encoded by NZ_CP035385_1_1301207_1299903 or NZ_CP035385_1_1459233_1460453 or NZ_CP035385_1_3051547_3050192 or NZ_CP035385_1_948456_949853.
- H2O [cytosol] + ATP [cytosol] + L-Histidine [extracellular space] → Phosphate [cytosol] + H+ [cytosol] + ADP [cytosol] + L-Histidine [cytosol]. ATP phosphohydrolase (polar-amino-acid-importing) (EC 3.6.3.21), encoded by NZ_CP035385_1_1271637_1270885 or NZ_CP035385_1_1412681_1411941 or NZ_CP035385_1_2002597_2003610 or NZ_CP035385_1_3311175_3310405 or NZ_CP035385_1_3314459_3313680 or NZ_CP035385_1_3624734_3625933.
- L-Histidine [extracellular space] + H+ [extracellular space] ⇌ H+ [cytosol] + L-Histidine [cytosol]. HISt2, encoded by NZ_CP035385_1_2116993_2115683 or NZ_CP035385_1_2434826_2435698 or NZ_CP035385_1_2697117_2698793 or NZ_CP035385_1_3192176_3190716 or NZ_CP035385_1_3631555_3633069 or NZ_CP035385_1_4438465_4439730 or NZ_CP035385_1_948456_949853 or NZ_CP035385_1_985902_987269.
- L-Histidine [cytosol] + H+ [extracellular space] → H+ [cytosol] + L-Histidine [extracellular space]. L-histidine transport in via proton antiport (vacuolar), encoded by NZ_CP035385_1_2116993_2115683 or NZ_CP035385_1_2434826_2435698 or NZ_CP035385_1_2697117_2698793 or NZ_CP035385_1_3192176_3190716 or NZ_CP035385_1_3631555_3633069 or NZ_CP035385_1_4438465_4439730 or NZ_CP035385_1_948456_949853 or NZ_CP035385_1_985902_987269.
- H2O [cytosol] + ATP [cytosol] + Co2+ [extracellular space] → Phosphate [cytosol] + H+ [cytosol] + ADP [cytosol] + Co2+ [cytosol]. Cobalt-ABC transport, encoded by NZ_CP035385_1_1099935_1097443 or NZ_CP035385_1_1562839_1564554 or NZ_CP035385_1_4491478_4493646.
- H2O [cytosol] + ATP [cytosol] + Co2+ [cytosol] → Phosphate [cytosol] + H+ [cytosol] + ADP [cytosol] + Co2+ [extracellular space]. Cobalt (Co+2) ABC transporter (periplasm), encoded by NZ_CP035385_1_1099935_1097443 or NZ_CP035385_1_1562839_1564554 or NZ_CP035385_1_4491478_4493646.
- Co2+ [cytosol] + 2 H+ [extracellular space] ⇌ 2 H+ [cytosol] + Co2+ [extracellular space]. cobalt (Co+2) transport out via proton antiport (periplasm), encoded by NZ_CP035385_1_1247942_1251088 or NZ_CP035385_1_18526_20109 or NZ_CP035385_1_3192122_3190656 or NZ_CP035385_1_3356959_3355724 or NZ_CP035385_1_4068807_4069577 or NZ_CP035385_1_4537771_4534640 or NZ_CP035385_1_4732877_4732002.
- H2O [cytosol] + ATP [cytosol] + L-Threonine [extracellular space] → Phosphate [cytosol] + H+ [cytosol] + ADP [cytosol] + L-Threonine [cytosol]. ATP phosphohydrolase (polar-amino-acid-importing) (EC 3.6.3.21), encoded by NZ_CP035385_1_1271637_1270885 or NZ_CP035385_1_1412681_1411941 or NZ_CP035385_1_4477080_4476379 or NZ_CP035385_1_4481211_4480105 or NZ_CP035385_1_4483278_4482223.
- L-Threonine [extracellular space] + H+ [extracellular space] ⇌ H+ [cytosol] + L-Threonine [cytosol]. THRt2, encoded by NZ_CP035385_1_199803_200414 or NZ_CP035385_1_201040_200423 or NZ_CP035385_1_203059_203955 or NZ_CP035385_1_3192122_3190656 or NZ_CP035385_1_4179691_4178363 or NZ_CP035385_1_458806_460140.
- L-Threonine [cytosol] + H+ [extracellular space] → H+ [cytosol] + L-Threonine [extracellular space]. L-threonine efflux transport via proton antiport (periplasm), encoded by NZ_CP035385_1_199803_200414 or NZ_CP035385_1_201040_200423 or NZ_CP035385_1_203059_203955 or NZ_CP035385_1_3192122_3190656 or NZ_CP035385_1_4179691_4178363 or NZ_CP035385_1_458806_460140.
- L-Threonine [extracellular space] + Na+ [extracellular space] ⇌ L-Threonine [cytosol] + Na+ [cytosol]. L-threonine  via sodium symport (periplasm), encoded by NZ_CP035385_1_199803_200414 or NZ_CP035385_1_201040_200423 or NZ_CP035385_1_203059_203955 or NZ_CP035385_1_3192122_3190656 or NZ_CP035385_1_4179691_4178363 or NZ_CP035385_1_458806_460140.
- L-Threonine [cytosol] + H+ [extracellular space] ⇌ H+ [cytosol] + L-Threonine [periplasm]. transport of l-threonine [cytosol-extraorganism](secondary antiport), encoded by NZ_CP035385_1_199803_200414 or NZ_CP035385_1_201040_200423 or NZ_CP035385_1_203059_203955 or NZ_CP035385_1_3192122_3190656 or NZ_CP035385_1_4179691_4178363 or NZ_CP035385_1_458806_460140.
- H2O [cytosol] + ATP [cytosol] + L-Arabinose [extracellular space] → Phosphate [cytosol] + H+ [cytosol] + ADP [cytosol] + L-Arabinose [cytosol]. L-arabinose transport via ABC system, encoded by NZ_CP035385_1_2576049_2574970 or NZ_CP035385_1_2893371_2891860 or NZ_CP035385_1_306594_305053 or NZ_CP035385_1_3181739_3180222 or NZ_CP035385_1_4622256_4623794 or NZ_CP035385_1_480700_482172 or NZ_CP035385_1_4813044_4811542.
- L-Arabinose [extracellular space] + H+ [extracellular space] ⇌ H+ [cytosol] + L-Arabinose [cytosol]. L-arabinose transport via proton symport, encoded by NZ_CP035385_1_1206012_1207232 or NZ_CP035385_1_1459233_1460453 or NZ_CP035385_1_2016059_2014863 or NZ_CP035385_1_2154246_2152996 or NZ_CP035385_1_2329427_2328324 or NZ_CP035385_1_2334888_2333701 or NZ_CP035385_1_2428973_2427813 or NZ_CP035385_1_3128369_3129778 or NZ_CP035385_1_3199429_3200604 or NZ_CP035385_1_3326874_3325702 or NZ_CP035385_1_3531597_3530293 or NZ_CP035385_1_3631555_3633069 or NZ_CP035385_1_3792646_3791234 or NZ_CP035385_1_3886049_3887443 or NZ_CP035385_1_968427_969581.
- L-Arabinose [cytosol] + H+ [extracellular space] → H+ [cytosol] + L-Arabinose [extracellular space]. L-arabinose transport via proton antiport (periplasm), encoded by NZ_CP035385_1_1206012_1207232 or NZ_CP035385_1_1459233_1460453 or NZ_CP035385_1_2016059_2014863 or NZ_CP035385_1_2154246_2152996 or NZ_CP035385_1_2329427_2328324 or NZ_CP035385_1_2334888_2333701 or NZ_CP035385_1_2428973_2427813 or NZ_CP035385_1_3128369_3129778 or NZ_CP035385_1_3199429_3200604 or NZ_CP035385_1_3326874_3325702 or NZ_CP035385_1_3531597_3530293 or NZ_CP035385_1_3631555_3633069 or NZ_CP035385_1_3792646_3791234 or NZ_CP035385_1_3886049_3887443 or NZ_CP035385_1_968427_969581.
- H2O [cytosol] + ATP [cytosol] + Ni2+ [extracellular space] → Phosphate [cytosol] + H+ [cytosol] + ADP [cytosol] + Ni2+ [cytosol]. nickel transport via ABC system (EC 3.6.3.24, 7.2.2.i), encoded by NZ_CP035385_1_1099935_1097443 or NZ_CP035385_1_1562839_1564554 or NZ_CP035385_1_2410330_2411838 or NZ_CP035385_1_3210991_3212082 or NZ_CP035385_1_4491478_4493646 or NZ_CP035385_1_507639_510344.
- H2O [cytosol] + ATP [cytosol] + Ni2+ [cytosol] → Phosphate [cytosol] + H+ [cytosol] + ADP [cytosol] + Ni2+ [extracellular space]. Nickle (Ni+2) ABC transporter (periplasm), encoded by NZ_CP035385_1_1099935_1097443 or NZ_CP035385_1_1562839_1564554 or NZ_CP035385_1_2410330_2411838 or NZ_CP035385_1_3210991_3212082 or NZ_CP035385_1_4491478_4493646 or NZ_CP035385_1_507639_510344.
- Ni2+ [cytosol] + 2 H+ [extracellular space] ⇌ 2 H+ [cytosol] + Ni2+ [extracellular space]. nickle (Ni+2) transport out via proton antiport (periplasm), encoded by NZ_CP035385_1_1247942_1251088 or NZ_CP035385_1_2012515_2011145 or NZ_CP035385_1_3192122_3190656 or NZ_CP035385_1_3356947_3355712 or NZ_CP035385_1_3657729_3656773 or NZ_CP035385_1_4537771_4534640.
- H2O [cytosol] + ATP [cytosol] + Spermidine [extracellular space] → Phosphate [cytosol] + H+ [cytosol] + ADP [cytosol] + Spermidine [cytosol]. spermidine transport via ABC system (EC 3.6.3.31), encoded by NZ_CP035385_1_1474385_1475515 or NZ_CP035385_1_1745052_1743922 or NZ_CP035385_1_2576049_2574973.
- Spermidine [cytosol] + H+ [extracellular space] → H+ [cytosol] + Spermidine [extracellular space]. spermidine transport in via proton antiport, encoded by NZ_CP035385_1_1459233_1460453 or NZ_CP035385_1_3799869_3800273 or NZ_CP035385_1_4665385_4666653.
- Spermidine [extracellular space] + H+ [extracellular space] → H+ [cytosol] + Spermidine [cytosol]. Transport of spermidine, extracellular, encoded by NZ_CP035385_1_1459233_1460453 or NZ_CP035385_1_3799869_3800273 or NZ_CP035385_1_4665385_4666653.
- H2O [cytosol] + ATP [cytosol] + L-Isoleucine [extracellular space] → Phosphate [cytosol] + H+ [cytosol] + ADP [cytosol] + L-Isoleucine [cytosol]. nonpolar-amino-acid-transporting ATPase (EC 3.6.3.22), encoded by NZ_CP035385_1_4477080_4476379 or NZ_CP035385_1_4481211_4480105 or NZ_CP035385_1_4483278_4482223.
- L-Isoleucine [extracellular space] + Na+ [extracellular space] ⇌ L-Isoleucine [cytosol] + Na+ [cytosol]. L-isoleucine transport in via sodium symport, encoded by NZ_CP035385_1_3192176_3190716 or NZ_CP035385_1_984501_985817.
- L-Isoleucine [extracellular space] + H+ [extracellular space] ⇌ H+ [cytosol] + L-Isoleucine [cytosol]. Branched chain amino acid:H+ symporter (Isoleucine), encoded by NZ_CP035385_1_3192176_3190716 or NZ_CP035385_1_984501_985817.
- L-Isoleucine [cytosol] + H+ [extracellular space] → H+ [cytosol] + L-Isoleucine [extracellular space]. L-isoleucine transport in via proton antiport (vacuolar), encoded by NZ_CP035385_1_3192176_3190716 or NZ_CP035385_1_984501_985817.
- H2O [cytosol] + ATP [cytosol] + L-Methionine [extracellular space] → Phosphate [cytosol] + H+ [cytosol] + ADP [cytosol] + L-Methionine [cytosol]. nonpolar-amino-acid-transporting ATPase (EC 3.6.3.22), encoded by NZ_CP035385_1_2002597_2003607 or NZ_CP035385_1_4481211_4480105 or NZ_CP035385_1_847613_846585.
- L-Methionine [cytosol] + H+ [extracellular space] → H+ [cytosol] + L-Methionine [extracellular space]. L-methionine transport out via proton antiport, encoded by NZ_CP035385_1_3192176_3190716 or NZ_CP035385_1_399731_398493 or NZ_CP035385_1_948456_949853.
- H+ [extracellular space] + L-Methionine [extracellular space] ⇌ H+ [cytosol] + L-Methionine [cytosol]. L-methionine reversible transport via proton symport, encoded by NZ_CP035385_1_3192176_3190716 or NZ_CP035385_1_399731_398493 or NZ_CP035385_1_948456_949853.
- H2O [cytosol] + ATP [cytosol] + L-Cysteine [extracellular space] → Phosphate [cytosol] + H+ [cytosol] + ADP [cytosol] + L-Cysteine [cytosol]. ATP phosphohydrolase (polar-amino-acid-importing) (EC 3.6.3.21), encoded by NZ_CP035385_1_1107451_1109856 or NZ_CP035385_1_1531794_1530031 or NZ_CP035385_1_2918527_2917799.
- H2O [cytosol] + ATP [cytosol] + L-Cysteine [cytosol] → Phosphate [cytosol] + H+ [cytosol] + ADP [cytosol] + L-Cysteine [extracellular space]. L-cysteine export via ABC system (cytoplasm to periplasm), encoded by NZ_CP035385_1_1107451_1109856 or NZ_CP035385_1_1531794_1530031 or NZ_CP035385_1_2918527_2917799.
- H+ [extracellular space] + L-Cysteine [extracellular space] ⇌ H+ [cytosol] + L-Cysteine [cytosol]. L-cysteine reversible transport via proton symport, encoded by NZ_CP035385_1_2329681_2330577 or NZ_CP035385_1_3192122_3190656 or NZ_CP035385_1_3216525_3215341 or NZ_CP035385_1_3370207_3370965 or NZ_CP035385_1_3396809_3399919 or NZ_CP035385_1_3631555_3633069 or NZ_CP035385_1_4162627_4163946 or NZ_CP035385_1_458806_460140.
- H+ [extracellular space] + L-Asparagine [extracellular space] ⇌ H+ [cytosol] + L-Asparagine [cytosol]. L-asparagine transport in via proton symport, encoded by NZ_CP035385_1_1654134_1655474 or NZ_CP035385_1_2329681_2330577 or NZ_CP035385_1_2466102_2467592 or NZ_CP035385_1_3192122_3190656 or NZ_CP035385_1_396107_394869.
- L-Asparagine [cytosol] + H+ [extracellular space] → H+ [cytosol] + L-Asparagine [extracellular space]. L-asparagine transport in via proton antiport (vacuolar), encoded by NZ_CP035385_1_1654134_1655474 or NZ_CP035385_1_2329681_2330577 or NZ_CP035385_1_2466102_2467592 or NZ_CP035385_1_3192122_3190656 or NZ_CP035385_1_396107_394869.
- H2O [cytosol] + ATP [cytosol] + L-Asparagine [extracellular space] → Phosphate [cytosol] + H+ [cytosol] + ADP [cytosol] + L-Asparagine [cytosol]. L-asparagine transport via ABC system (periplasm) (EC 3.6.3.21), encoded by NZ_CP035385_1_1271637_1270885 or NZ_CP035385_1_1412681_1411941 or NZ_CP035385_1_3314459_3313680.
- H2O [cytosol] + ATP [cytosol] + Ca2+ [cytosol] → Phosphate [cytosol] + H+ [cytosol] + ADP [cytosol] + Ca2+ [extracellular space]. calcium efflux  via ABC system (EC 3.6.3.-, 3.6.3.8, 7.2.2.h), encoded by NZ_CP035385_1_1156874_1159471 or NZ_CP035385_1_2867218_2865143 or NZ_CP035385_1_3031329_3028657 or NZ_CP035385_1_4491478_4493646.
- 2 H+ [extracellular space] + Ca2+ [cytosol] ⇌ 2 H+ [cytosol] + Ca2+ [extracellular space]. calcium transport in/out via proton antiporter (EC 2.A.19.-.-), encoded by NZ_CP035385_1_2687730_2688827.
- H2O [cytosol] + ATP [cytosol] + Ca2+ [extracellular space] → Phosphate [cytosol] + H+ [cytosol] + ADP [cytosol] + Ca2+ [cytosol]. calcium transport via ABC system (EC 3.6.3.-), encoded by NZ_CP035385_1_1156874_1159471 or NZ_CP035385_1_2867218_2865143 or NZ_CP035385_1_3031329_3028657 or NZ_CP035385_1_4491478_4493646.
- 3 Na+ [extracellular space] + Ca2+ [cytosol] → 3 Na+ [cytosol] + Ca2+ [extracellular space]. calcium / sodium antiporter (1:1), encoded by NZ_CP035385_1_2687730_2688827.
- H2O [cytosol] + ATP [cytosol] + Cd2+ [cytosol] → Phosphate [cytosol] + H+ [cytosol] + ADP [cytosol] + Cd2+ [extracellular space]. Cadmium-translocating P-type ATPase (EC 3.6.3.3, 3.6.3.46, 3.A.3.-.-), encoded by NZ_CP035385_1_1099935_1097443 or NZ_CP035385_1_1156817_1159471 or NZ_CP035385_1_4491478_4493646 or NZ_CP035385_1_4533887_4531533.
- H+ [extracellular space] + Cd2+ [cytosol] ⇌ H+ [cytosol] + Cd2+ [extracellular space]. cadmium (Cd+2) transport out via proton antiport (periplasm), encoded by NZ_CP035385_1_1247942_1251088 or NZ_CP035385_1_3356947_3355712 or NZ_CP035385_1_4068807_4069577 or NZ_CP035385_1_4537771_4534640 or NZ_CP035385_1_4732877_4732002.
- H2O [cytosol] + ATP [cytosol] + Cd2+ [extracellular space] → Phosphate [cytosol] + H+ [cytosol] + ADP [cytosol] + Cd2+ [cytosol]. cadmium transport in via ABC system, encoded by NZ_CP035385_1_1099935_1097443 or NZ_CP035385_1_1156817_1159471 or NZ_CP035385_1_4491478_4493646 or NZ_CP035385_1_4533887_4531533.
- H2O [cytosol] + ATP [cytosol] + Cu2+ [cytosol] → Phosphate [cytosol] + H+ [cytosol] + ADP [cytosol] + Cu2+ [extracellular space]. Copper-transporting ATPase (EC 3.6.3.-, 3.6.3.4, 3.A.3.-.-), encoded by NZ_CP035385_1_1099971_1097449 or NZ_CP035385_1_4491478_4493646 or NZ_CP035385_1_4533887_4531533.
- H+ [extracellular space] + Cu2+ [cytosol] ⇌ H+ [cytosol] + Cu2+ [extracellular space]. copper transport out via proton antiport, encoded by NZ_CP035385_1_1247942_1251088 or NZ_CP035385_1_2012515_2011145 or NZ_CP035385_1_3122168_3125287 or NZ_CP035385_1_3192122_3190656 or NZ_CP035385_1_3216525_3215341 or NZ_CP035385_1_3396809_3399919 or NZ_CP035385_1_4537771_4534640.
- H2O [cytosol] + ATP [cytosol] + Cu2+ [extracellular space] → Phosphate [cytosol] + H+ [cytosol] + ADP [cytosol] + Cu2+ [cytosol]. Copper transport via ABC system, encoded by NZ_CP035385_1_1099971_1097449 or NZ_CP035385_1_4491478_4493646 or NZ_CP035385_1_4533887_4531533.
- H+ [extracellular space] + Melibiose [extracellular space] ⇌ H+ [cytosol] + Melibiose [cytosol]. melibiose transport in via symport, encoded by NZ_CP035385_1_1459233_1460453 or NZ_CP035385_1_2334888_2333701 or NZ_CP035385_1_4048979_4047861.
- Melibiose [cytosol] + H+ [extracellular space] → H+ [cytosol] + Melibiose [extracellular space]. melibiose transport in via antiport (periplasm), encoded by NZ_CP035385_1_1459233_1460453 or NZ_CP035385_1_2334888_2333701 or NZ_CP035385_1_4048979_4047861.
- 2 H+ [extracellular space] + Succinate [extracellular space] ⇌ 2 H+ [cytosol] + Succinate [cytosol]. Transport of succinate, extracellular (EC 2.A.56.-.-), encoded by NZ_CP035385_1_18526_20121 or NZ_CP035385_1_2154246_2152996 or NZ_CP035385_1_2697117_2698793 or NZ_CP035385_1_2896888_2898228 or NZ_CP035385_1_349975_351285 or NZ_CP035385_1_396107_394869 or NZ_CP035385_1_4495025_4493745 or NZ_CP035385_1_4581512_4580253 or NZ_CP035385_1_601887_601117 or NZ_CP035385_1_652015_651452.
- Succinate [cytosol] + H+ [extracellular space] → H+ [cytosol] + Succinate [extracellular space]. succinate transport out via proton antiport (periplasm), encoded by NZ_CP035385_1_18526_20121 or NZ_CP035385_1_2154246_2152996 or NZ_CP035385_1_2697117_2698793 or NZ_CP035385_1_2896888_2898228 or NZ_CP035385_1_349975_351285 or NZ_CP035385_1_396107_394869 or NZ_CP035385_1_4495025_4493745 or NZ_CP035385_1_4581512_4580253 or NZ_CP035385_1_601887_601117 or NZ_CP035385_1_652015_651452.
- H2O [cytosol] + ATP [cytosol] + Succinate [extracellular space] → Phosphate [cytosol] + H+ [cytosol] + ADP [cytosol] + Succinate [cytosol]. Succinate transport via ABC system, encoded by NZ_CP035385_1_1320998_1322761 or NZ_CP035385_1_413151_411487.
- LACT [cytosol] + H+ [extracellular space] → H+ [cytosol] + LACT [extracellular space]. Lactose transport via proton aniport (periplasm), encoded by NZ_CP035385_1_1459233_1460453 or NZ_CP035385_1_2334888_2333701 or NZ_CP035385_1_3199429_3200604 or NZ_CP035385_1_3886049_3887443 or NZ_CP035385_1_4048979_4047861 or NZ_CP035385_1_703015_704190.
- H+ [extracellular space] + LACT [extracellular space] ⇌ H+ [cytosol] + LACT [cytosol]. Lactose transport via proton symport (periplasm), encoded by NZ_CP035385_1_1459233_1460453 or NZ_CP035385_1_2334888_2333701 or NZ_CP035385_1_3199429_3200604 or NZ_CP035385_1_3886049_3887443 or NZ_CP035385_1_4048979_4047861 or NZ_CP035385_1_703015_704190.
- Phosphoenolpyruvate [cytosol] + LACT [extracellular space] → Pyruvate [cytosol] + Lactose-6-phosphate [cytosol]. Lactose transport via PEP:Pyr PTS, encoded by NZ_CP035385_1_3780459_3779140 or NZ_CP035385_1_604528_605832.